One subsystem of halo_metacycmodel_50 (Halo-GEM), a genome-scale metabolic model of an organism that the file does not name: 9 reactions and 13 genes.

reaction | equation | compartment | EC | gene rule | PMID
glyceraldehyde-3-phosphate dehydrogenase;NAD-dependent glyceraldehyde-3-phosphate dehydrogenase;NAD+-dependent glyceraldehyde-3-phosphate dehydrogenase;glyceraldehyde 3-phosphate dehydrogenase | D-glyceraldehyde 3-phosphate + NAD+ + phosphate <-> 3-phospho-D-glyceroyl-phosphate + NADH + H+ | system | 1.2.1.12 | g3270 or g3579 | -
phosphoglycerate kinase;3-phosphoglycerate kinase | ATP + 3-phospho-D-glycerate <-> ADP + 3-phospho-D-glyceroyl-phosphate | system | 2.7.2.3 | g1978 | -
2,3-bisphosphoglycerate-independent phosphoglycerate mutase;2,3-bisphosphoglycerate-dependent phosphoglycerate mutase;cofactor-independent phosphoglycerate mutase | 2-phospho-D-glycerate <-> 3-phospho-D-glycerate | system | 5.4.2.12 | g1959 or g3441 | -
enolase;phosphoglycerate enolase;phosphopyruvate hydratase | 2-phospho-D-glycerate <-> phosphoenolpyruvate + H2O | system | 4.2.1.11 | g2690 | -
phosphoenolpyruvate synthetase;pyruvate, water dikinase | ATP + pyruvate + H2O <-> AMP + phosphoenolpyruvate + 2 H+ + phosphate | system | 2.7.9.2 | g3685 | -
pyruvate kinase | ADP + phosphoenolpyruvate + H+ -> ATP + pyruvate | system | 2.7.1.40 | g1087 or g3400 | -
triose phosphate isomerase;D-glyceraldehyde-3-phosphate aldose-ketose-isomerase;triosephosphate isomerase;triose-phosphate isomerase | D-glyceraldehyde 3-phosphate <-> glycerone phosphate | system | 5.3.1.1 | g2289 | -
phosphohexose isomerase;phosphoglucose isomerase;glucose-6-phosphate isomerase;Glucose-6-phosphate isomerase;glucose 6-phosphate isomerase | D-glucose-6-phosphate <-> beta-D-fructofuranose 6-phosphate | system | 5.3.1.9 | g0457 or g3393 | -
6-phosphofructokinase;6-phosphofructose kinase | ATP + beta-D-fructofuranose 6-phosphate -> ADP + beta-D-fructose 1,6-bisphosphate + H+ | system | 2.7.1.11 | g0074 | -

Genes: g3270, g3579, g0074, g1959, g3441, g2690, g2289, g1978, g0457, g3393, g3685, g1087, g3400

Subsystem: glycolysis I (from glucose 6-phosphate)